Fatty Acid Metabolism in an organism or community that the file does not name
Subsystem of bin28.fa_assembly.RAST.mdl (vicru93/Community-scale-metabolic-modelling-in-AD), a genome-scale metabolic model of an organism or community that the file does not name. It holds 3 reactions.
The model file names no subsystems; reactions are grouped by the subsystem or pathway that their identifiers have in BiGG, VMH, KEGG or MetaCyc, so a group may be only a fragment of its pathway.

- 7 NADH + PPi + AMP + 8 Acetyl-CoA + 2 H+ + 6 FADH2 => 7 H2O + ATP + 7 NAD + 8 CoA + 6 FAD + hexadecenoate in the cytosol. Fatty acid oxidation (n-C16:1), no gene assigned.
- 2 NADPH + 3 H+ + Malonyl-CoA + Palmitate => H2O + 2 NADP + CoA + CO2 + ocdca in the cytosol. fatty acid synthase (n-C18:0), no gene assigned.
- 6 NADPH + Acetyl-CoA + 8 H+ + 3 Malonyl-CoA => 2 H2O + 6 NADP + 4 CoA + 3 CO2 + octanoate in the cytosol. fatty acid synthase (n-C8:0), lumped reaction, no gene assigned.